photoautotrophy (WiFuchs/cvmax): Cofactor and Prosthetic Group Biosynthesis
Organism: an organism or community that the file does not name
27 reactions and 29 genes.
The model file names no subsystems; reactions are grouped by the subsystem or pathway that their identifiers have in BiGG, VMH, KEGG or MetaCyc, so a group may be only a fragment of its pathway.

1. chorismate:L-glutamine aminotransferase (ADCS), EC 2.6.1.85
   chorismate + L-Glutamine → 4-Amino-4-deoxychorismate + L-Glutamate  (cytoplasm)
   Genes: genemark_Scaffold_325-abinit-gene-0.38

2. 4-amino-4-deoxychorismate pyruvate-lyase (ADCL), EC 4.1.3.38
   4-Amino-4-deoxychorismate → 4-Aminobenzoate + H+ + Pyruvate  (cytoplasm)
   Genes: augustus_masked_Scaffold_1048-abinit-gene-0.1

3. 7,8-dihydropteroate:L-glutamate ligase (ADP-forming) (DHFS), EC 6.3.2.12, 6.3.2.17
   ATP + Dihydropteroate + L-Glutamate → ADP + 7,8-Dihydrofolate + H+ + Phosphate  (cytoplasm)
   Genes: maker_Scaffold_2187-snap-gene-0.47 or genemark_Scaffold_89-abinit-gene-0.34

4. GTP 7,8-8,9-dihydrolase (GTPCI), EC 3.5.4.16
   GTP + H2O → 2-Amino-4-hydroxy-6-(erythro-1,2,3-trihydroxypropyl)dihydropteridinetriphosphate + Formate + 2 H+  (cytoplasm)
   Genes: augustus_masked_Scaffold_899-abinit-gene-0.23

5. Dihydroneopterin triphosphate pyrophosphatase (DNTPPA), EC 3.6.1.67
   2-Amino-4-hydroxy-6-(erythro-1,2,3-trihydroxypropyl)dihydropteridinetriphosphate + H2O → Dihydroneopterin phosphate + Diphosphate  (cytoplasm)
   Genes: maker_Scaffold_58-snap-gene-0.59

6. Dihydroneopterin monophosphate dephosphorylase (DNMPPA), EC 3.6.1, 3.6.1.-
   Dihydroneopterin phosphate + H2O → 2-Amino-4-hydroxy-6-(D-erythro-1,2,3-trihydroxypropyl)-7,8-dihydropteridine + Phosphate  (cytoplasm)
   Genes: maker_Scaffold_58-snap-gene-0.59

7. glutathione synthase (GTHS), EC 6.3.2.3
   ATP + gamma-L-Glutamyl-L-cysteine + Glycine → ADP + Reduced glutathione + 2 H+ + Phosphate  (chloroplast)
   Genes: maker_Scaffold_214-augustus-gene-0.266

8. deamido-NAD+:ammonia ligase (AMP-forming) (NADS1), EC 6.3.1.5, 6.3.5.1
   ATP + Deamino-NAD+ + Ammonium → AMP + H+ + NAD+ + Diphosphate  (cytoplasm)
   Genes: maker_Scaffold_2063-augustus-gene-0.27

9. uroporphyrinogen III synthase (UPP3S), EC 4.2.1.75
   Hydroxymethylbilane → H2O + Uroporphyrinogen III  (chloroplast)
   Genes: maker_Scaffold_758-augustus-gene-0.38

10. uroporphyrinogen methyltransferase (UPP3MT), EC 2.1.1.107
   2 S-Adenosyl-L-methionine + Uroporphyrinogen III → 2 S-Adenosyl-L-homocysteine + dihydrosirohydrochlorin + 2 H+  (chloroplast)
   Genes: maker_Scaffold_1159-augustus-gene-0.67

11. uroporphyrinogen decarboxylase (uroporphyrinogen III) (UPPDC1), EC 4.1.1.37
   4 H+ + Uroporphyrinogen III → 4 CO2 + Coproporphyrinogen III  (chloroplast)
   Genes: genemark_Scaffold_1120-abinit-gene-0.23 or maker_Scaffold_2326-augustus-gene-0.18

12. coproporphyrinogen III oxidase (O2 required) (CPPPGO), EC 1.3.3.3
   Coproporphyrinogen III + 2 H+ + 2 O2 → 2 CO2 + 2 Hydrogen peroxide + Protoporphyrinogen IX  (chloroplast)
   Genes: maker_Scaffold_1429-augustus-gene-0.17 or maker_Scaffold_53-augustus-gene-0.103

13. protoporphyrinogen IX oxidase (PPPGO), EC 1.3.3.4
   3 O2 + Protoporphyrinogen IX → 3 Hydrogen peroxide + Protoporphyrin IX  (chloroplast)
   Genes: maker_Scaffold_371-augustus-gene-0.142

14. ferrochelatase (FCLT), EC 4.99.1.1
   Fe2+ + Protoporphyrin IX → 2 H+ + Protoheme  (chloroplast)
   Genes: maker_Scaffold_1798-augustus-gene-0.118

15. ATP:GTP 3'-diphosphotransferase (GTPDPK), EC 2.7.6.5
   ATP + GTP ⇌ AMP + Guanosine 3'-diphosphate 5'-triphosphate  (cytoplasm)
   Genes: maker_Scaffold_84-augustus-gene-0.105 or genemark_Scaffold_1342-abinit-gene-0.1 or maker_Scaffold_84-snap-gene-0.113

16. ATP:pyridoxal 5'-phosphotransferase (PYDAMK), EC 2.7.1.35
   ATP + Pyridoxamine → ADP + H+ + Pyridoxamine phosphate  (cytoplasm)
   Genes: maker_Scaffold_34-snap-gene-0.158

17. Pyridoxamine-5'-phosphate:oxygen oxidoreductase (deaminating) (PYAM5PO), EC 1.4.3.5
   H2O + O2 + Pyridoxamine phosphate → Hydrogen peroxide + Ammonium + Pyridoxal phosphate  (cytoplasm)
   Genes: maker_Scaffold_591-augustus-gene-0.61 or maker_Scaffold_593-augustus-gene-0.84

18. Pyridoxal-5'-phosphate phosphohydrolase (PYDXPP), EC 3.1.3.74
   H2O + Pyridoxal phosphate → Phosphate + Pyridoxal  (cytoplasm)
   Genes: genemark_Scaffold_803-abinit-gene-0.16

19. ATP:pyridoxal 5'-phosphotransferase (PYDXK), EC 2.7.1.35
   ATP + Pyridoxal → ADP + H+ + Pyridoxal phosphate  (cytoplasm)
   Genes: maker_Scaffold_34-snap-gene-0.158

20. Pyridoxal 5-phosphate synthase (PYDXS), EC 4.3.3.6
   D-glyceraldehyde 3-phosphate + L-Glutamine + D-Ribulose 5-phosphate → L-Glutamate + H+ + 3 H2O + Phosphate + Pyridoxal phosphate  (cytoplasm)
   Genes: maker_Scaffold_1839-snap-gene-0.18

21. glutamate-1-semialdehyde aminotransferase (G1SAT), EC 5.4.3.8
   L-Glutamate 1-semialdehyde ⇌ 5-Amino-4-oxopentanoate + H+  (chloroplast)
   Genes: maker_Scaffold_2123-augustus-gene-0.11

22. porphobilinogen synthase (PPBNGS), EC 4.2.1.24
   2 5-Amino-4-oxopentanoate + H+ → 2 H2O + Porphobilinogen  (chloroplast)
   Genes: maker_Scaffold_119-augustus-gene-0.94

23. glutamyl-tRNA reductase (GLUTRR), EC 1.2.1.70
   L-Glutamyl-tRNA(Glu) + H+ + NADPH → L-Glutamate 1-semialdehyde + NADP+ + tRNA(Glu)  (chloroplast)
   Genes: maker_Scaffold_137-augustus-gene-0.65

24. glutamyl-tRNA synthetase (GLUTRS), EC 6.1.1, 6.1.1.17, 6.1.1.24
   ATP + L-Glutamate + tRNA(Glu) → AMP + L-Glutamyl-tRNA(Glu) + H+ + Diphosphate  (chloroplast)
   Genes: genemark_Scaffold_874-abinit-gene-0.9 or genemark_Scaffold_1261-abinit-gene-0.21

25. Pyridoxine 5-phosphate:oxygen oxidoreductase (PDX5POi), EC 1.4.3.5
   O2 + Pyridoxine phosphate → Hydrogen peroxide + Pyridoxal phosphate  (cytoplasm)
   Genes: maker_Scaffold_591-augustus-gene-0.61 or maker_Scaffold_593-augustus-gene-0.84

26. Pyridoxine-5'-phosphate phosphohydrolase (PDXPP), EC 3.1.3.74
   H2O + Pyridoxine phosphate → Phosphate + Pyridoxine  (cytoplasm)
   Genes: genemark_Scaffold_803-abinit-gene-0.16

27. ATP:pyridoxine 5'-phosphotransferase (PYDXNK), EC 2.7.1.35
   ATP + Pyridoxine → ADP + H+ + Pyridoxine phosphate  (cytoplasm)
   Genes: maker_Scaffold_34-snap-gene-0.158